# beta-Lactam resistance - Pseudomonas putida GB-1
KEGG pathway ppg01501
Organism: Pseudomonas putida GB-1 (Prokaryotes > Bacteria > other Gammaproteobacteria > Pseudomonas)
The steps and any description are KEGG's general ones. This genome's genes are matched to them by orthology.
Class: Human Diseases > Drug resistance: antimicrobial

Interactions and regulation (reference wiring, genes placed by orthology)
  Key: -> activation, -| inhibition, => induced expression, =| repressed expression, --- binding, -+- dissociation, ..> indirect effect, -/- lost interaction, ... state change.
  PputGB1_2054 [oprD]/PputGB1_4212 [oprD]/PputGB1_3212 [oprD] -> beta-Lactam antibiotics
  beta-Lactam antibiotics -| PputGB1_5134 [mrcA]; PputGB1_2165 [mrdA]/PputGB1_4860 [mrdA]; PputGB1_4518 [ftsI]; the complex of PputGB1_4428 [acrB]/PputGB1_4481 [acrB]/PputGB1_2481 [acrB] + PputGB1_4427 [acrA]/PputGB1_2482 [acrA]/PputGB1_3072 [acrA] + PputGB1_4976 [tolC] group (PputGB1_4976 [tolC], PputGB1_3076 [tolC], PputGB1_4429 [oprM], PputGB1_3783 [oprM])
  beta-Lactam antibiotics -> PputGB1_4494 [ampG] (indirect effect)
  PputGB1_4494 [ampG] -> PputGB1_1686 [nagZ] (indirect effect)
  PputGB1_2905 [ampC] -| beta-Lactam antibiotics

Genes
  PputGB1_2054: outer membrane porin [K18093; EC 3.4.21.-]
  PputGB1_4212: outer membrane porin [K18093; EC 3.4.21.-]
  PputGB1_3212: outer membrane porin [K18093; EC 3.4.21.-]
  PputGB1_4494: AmpG-related permease [K08218]
  PputGB1_1686: glycoside hydrolase family 3 domain protein [K01207; EC 3.2.1.52]
  PputGB1_2905: beta-lactamase [K01467; EC 3.5.2.6]
  PputGB1_4427: efflux transporter, RND family, MFP subunit [K03585]
  PputGB1_2482: efflux transporter, RND family, MFP subunit [K03585]
  PputGB1_3072: conserved hypothetical protein [K03585]
  PputGB1_4428: transporter, hydrophobe/amphiphile efflux-1 (HAE1) family [K18138]
  PputGB1_4481: acriflavin resistance protein [K18138]
  PputGB1_2481: transporter, hydrophobe/amphiphile efflux-1 (HAE1) family [K18138]
  PputGB1_4429: RND efflux system, outer membrane lipoprotein, NodT family [K18139]
  PputGB1_3783: RND efflux system, outer membrane lipoprotein, NodT family [K18139]
  PputGB1_4976: type I secretion outer membrane protein, TolC family [K12340]
  PputGB1_3076: outer membrane efflux protein [K12340]
  PputGB1_5134: penicillin-binding protein, 1A family [K05366; EC 2.4.99.28, 3.4.16.4]
  PputGB1_2165: penicillin-binding protein 2 [K05515; EC 3.4.16.4]
  PputGB1_4860: penicillin-binding protein 2 [K05515; EC 3.4.16.4]
  PputGB1_4518: Peptidoglycan glycosyltransferase [K03587; EC 3.4.16.4]
